AGORA2 Helicobacter pylori HP250AFii: Beta-alanine metabolism
Organism: Helicobacter pylori HP250AFii
5 reactions and 5 genes.
Reactions are grouped by the subsystem they have in other AGORA2 strains.

reaction | equation | compartment | EC | gene rule | PMID
Aminobutyraldehyde Dehydrogenase | 4-Aminobutanal + H2O + NAD+ → 4-Aminobutanoate + 2 H+ + NADH | cytoplasm | 1.2.1.-, 1.2.1.19, 1.2.1.3 | WP_001950236.1 or HMPREF1438_RS01185 or WP_001949375.1 | -
4-Aminobutyraldehyde:nad[c]+ oxidoreductase | 4-Aminobutanal + H2O + NADP+ ⇌ 4-Aminobutanoate + 2 H+ + NADPH | cytoplasm | 1.2.1.3 | WP_001950236.1 | -
Aspartate 1-Decarboxylase | L-aspartate + H+ → beta-alanine + CO2 | cytoplasm | 4.1.1.11, 4.1.1.15 | 1159066.3.1059.peg | -
beta-Alanyl-N(pai)-methyl-L-histidine hydrolase | Anserine + H2O ⇌ 3-Methylhistidine + beta-alanine | cytoplasm | - | HMPREF1438_RS00965 | -
Beta-Aminopropion Aldehyde:NAD+ Oxidoreductase | beta-Aminopropion aldehyde + H2O + NAD+ → beta-alanine + 2 H+ + NADH | cytoplasm | - | WP_001950236.1 | -